Cardiolipin Biosynthesis CL(12:0/12:0/18:1(9Z)/26:1(11Z)) (SMP0005248, PW006046)

Organism: Saccharomyces cerevisiae
Category: Metabolic

Summary:
The biosynthesis of cardiolipin (CL) begins in the endoplasmic reticulum. Glycerone phosphate interacts with an NADPH resulting in the release of NADP and glycerol 3-phosphate. Glycerol 3-phosphate reacts with glycerol-3-phosphate O-acyltransferase resulting in the release of 1-acyl-sn-glycerol 3-phosphate (lysophosphatidic acid or LysoPA). The resulting compound reacts with an acyl-CoA via lysophosphatidate acyltransferase, resulting in the release of a phosphatidic acid (PA or 1,2-diacyl-sn-glycerol 3-phosphate). Phosphatidic acid is transported to the mitochondrial outer membrane. Once in, it gets transported into the mitochondrial inner membrane. The phosphatidic acid reacts with cytidine triphosphate through a phosphatidate cytidyltransferase resulting in the release of a CDP-diacylglycerol (CDP-DG). The resulting compound reacts with a glycerol 3-phosphate through a CDP-diacylglycerol-glycerol-3-phosphate 3-phosphatidyltransferase resulting in the release of cytidine monophosphate and phosphatidylglycerophosphate (PGP). PGP reacts with phosphatidylglycerophosphatase GEP4 resulting in the release of phosphatidylglycerol (PG). PG reacts with a CDP-DG through a cardiolipin synthase resulting in the release of CL and cytidine monophosphate. Cardiolipin remodelling begins with the removal of an acyl chain to form 1-monolysocardiolipin (1-MLCL) via the lipase Cld1p. This is followed by the enzyme Taz1p transferring an acyl chain from a phospholipid (e.g. phosphatidylcholine) to reform cardiolipin.

Reactions and transport:
1. Hydrogen Ion + Glycerone phosphate + NADPH => NADP + Glycerol 3-phosphate
2. (2E)-Hexadecenoyl-CoA + Glycerol 3-phosphate => Coenzyme A + 1-palmitoylglycerol 3-phosphate; catalyst: Glycerol-3-phosphate O-acyltransferase (GPT2, SCT1)
3. Palmityl-CoA + 1-palmitoylglycerol 3-phosphate => Coenzyme A + PA(12:0/12:0); catalyst: oleoyl-CoA: lysophosphatidate acyltransferase (LOA1, ALE1, TGL4, SLC1, TGL5)
4. Transport: PA(12:0/12:0) [Endoplasmic Reticulum] => PA(12:0/12:0) [Mitochondrial Outer Membrane]; transporter: ERMES COMPLEX (MMM1, MDM12, MDM10, MDM34)
5. Transport: PA(12:0/12:0) [Mitochondrial Outer Membrane] => PA(12:0/12:0) [Inner Membrane]; transporter: Ups1/Mdm35p heterodimer (UPS1, MDM35)
6. Cytidine triphosphate + Hydrogen Ion + PA(12:0/12:0) => CDP-DG(12:0/12:0) + Pyrophosphate; catalyst: Phosphatidate cytidylyltransferase (CDS1, TAM41); EC 2.7.7.41
7. CDP-DG(12:0/12:0) + Glycerol 3-phosphate => Cytidine monophosphate + PGP(12:0/12:0) + Hydrogen Ion; catalyst: CDP-diacylglycerol--glycerol-3-phosphate 3-phosphatidyltransferase (PGS1); EC 2.7.8.5
8. Water + PGP(12:0/12:0) => PG(12:0/12:0) + Phosphate; catalyst: Phosphatidylglycerophosphatase GEP4, mitochondrial (GEP4); EC 3.1.3.27
9. CDP-DG(18:1(9Z)/26:1(11Z)) + PG(12:0/12:0) => Cytidine monophosphate + CL(12:0/12:0/18:1(9Z)/26:1(11Z)) + Hydrogen Ion; catalyst: Cardiolipin synthase (CMP-forming) (CRD1); EC 2.7.8.41
10. CL(12:0/12:0/18:1(9Z)/26:1(11Z)) => CL(12:0/12:0/18:1(9Z)/26:1(11Z)) (the change is not specified)
11. CL(12:0/12:0/18:1(9Z)/26:1(11Z)) => 1-MLCL(0:0/12:0/12:0/18:1(9Z)); catalyst: lipase Cldp1 (CENPK1137D_3078)
12. 1-MLCL(0:0/12:0/12:0/18:1(9Z)) => 2-MLCL(12:0/12:0/18:1(9Z)/0:0)
13. 2-MLCL(12:0/12:0/18:1(9Z)/0:0) => 2-MLCL(12:0/12:0/18:1(9Z)/0:0) (the change is not specified)
14. 2-MLCL(12:0/12:0/18:1(9Z)/0:0) => CL(12:0/12:0/18:1(9Z)/26:1(11Z)); catalyst: transacylase Taz1p (CENPK1137D_1833)

Proteins:
Glycerol-3-phosphate O-acyltransferase 2 (GPT2, P36148); Glycerol-3-phosphate O-acyltransferase 1 (SCT1, P32784); acyl-CoA:lyso-phospholipid acyltransferase (ALE1, Q08548); Probable 1-acyl-sn-glycerol-3-phosphate acyltransferase (SLC1, P33333); Lipase 4 (TGL4, P36165); Lysophosphatidic acid:oleoyl-CoA acyltransferase 1 (LOA1, Q06508); Lipase 5 (TGL5, Q12043); CDP-diacylglycerol--glycerol-3-phosphate 3-phosphatidyltransferase (PGS1, P25578); Phosphatidate cytidylyltransferase, mitochondrial (TAM41, P53230); Phosphatidylglycerophosphatase GEP4, mitochondrial (GEP4, P38812); Protein UPS1, mitochondrial (UPS1, Q05776); Mitochondrial distribution and morphology protein 34 (MDM34, P53083); Phosphatidate cytidylyltransferase (CDS1, P38221); Mitochondrial distribution and morphology protein 35 (MDM35, O60200); Maintenance of mitochondrial morphology protein 1 (MMM1, P41800); Mitochondrial distribution and morphology protein 10 (MDM10, P18409); Mitochondrial distribution and morphology protein 12 (MDM12, Q92328); Cardiolipin synthase (CMP-forming) (CRD1, Q07560); lipase Cldp1 (CENPK1137D_3078, N1P9W4); transacylase Taz1p (CENPK1137D_1833, N1NWI7)

Metabolites:
(2E)-Hexadecenoyl-CoA; 1-MLCL(0:0/12:0/12:0/18:1(9Z)); 1-palmitoylglycerol 3-phosphate; 2-MLCL(12:0/12:0/18:1(9Z)/0:0); CDP-DG(12:0/12:0); CDP-DG(18:1(9Z)/26:1(11Z)); CL(12:0/12:0/18:1(9Z)/26:1(11Z)); Coenzyme A; Cytidine monophosphate; Cytidine triphosphate; Glycerol 3-phosphate; Glycerone phosphate; Hydrogen Ion; NADP; NADPH; PA(12:0/12:0); PG(12:0/12:0); PGP(12:0/12:0); Palmityl-CoA; Phosphate; Pyrophosphate; Water